Folate Metabolism in an organism or community that the file does not name
Subsystem of SRR9219873.asm1 (Gibbons-Lab/2021_microbiome_course_data), a genome-scale metabolic model of an organism or community that the file does not name. It holds 17 reactions and 22 genes.
The model file names no subsystems; reactions are grouped by the subsystem or pathway that their identifiers have in BiGG, VMH, KEGG or MetaCyc, so a group may be only a fragment of its pathway.

reaction | equation | compartment | EC | gene rule | PMID
Alkaline phosphatase  Dihydroneopterin | 2-Amino-4-hydroxy-6-(erythro-1,2,3-trihydroxypropyl)dihydropteridine triphosphate + 3 H2O -> Dihydroneopterin + 2 H+ + 3 Phosphate | cytosol | 3.1.3.1 | k141_134_113 or k141_94_59 | -
Folate reductase | Folate + NADPH + H+ -> 7,8-Dihydrofolate + NADP+ | cytosol | 1.5.1.3 | k141_101_224 | -
Glycolaldehyde dehydrogenase | Glycolaldehyde + H2O + NAD+ -> Glycolate + 2 H+ + NADH | cytosol | 1.2.1.21 | k141_101_124 or k141_116_188 or k141_120_40 or k141_37_138 or k141_43_104 or k141_50_42 | -
2-amino-4-hydroxy-6-hydroxymethyldihydropteridine diphosphokinase | 2 Amino 4 hydroxy 6 hydroxymethyl 7 8 dihydropteridine + ATP -> 2 Amino 4 hydroxy 6 hydroxymethyl 7 8 dihydropteridine diphosphate + AMP + H+ | cytosol | - | k141_101_314 or k141_109_91 | -
Dihydropteroate synthase | 2 Amino 4 hydroxy 6 hydroxymethyl 7 8 dihydropteridine diphosphate + 4-Aminobenzoate -> Dihydropteroate + Diphosphate | cytosol | 2.5.1.15 | k141_109_91 | -
Aminomethyltransferase | 5-Formyltetrahydrofolate + H+ -> H2O + 5,10-Methenyltetrahydrofolate | cytosol | 2.1.2.10 | k141_46_245 or k141_46_251 | -
Methenyltetrahydrofolate cyclohydrolase | H2O + 5,10-Methenyltetrahydrofolate <-> 10-Formyltetrahydrofolate + H+ | cytosol | 1.5.1.15, 3.5.4.9 | k141_124_18 | -
Formyltetrahydrofolate deformylase | 10-Formyltetrahydrofolate + H2O -> Formate + H+ + 5,6,7,8-Tetrahydrofolate | cytosol | 3.5.1.10 | k141_37_67 | -
Formate-tetrahydrofolate ligase | ATP + Formate + 5,6,7,8-Tetrahydrofolate -> 10-Formyltetrahydrofolate + ADP + Phosphate | cytosol | 6.3.4.3 | k141_124_18 | -
Glycine Cleavage System | Glycine + NAD+ + 5,6,7,8-Tetrahydrofolate -> CO2 + 5,10-Methylenetetrahydrofolate + NADH + Ammonium | cytosol | 1.4.4.2, 1.8.1.4, 2.1.2.10 | k141_46_252 or (k141_101_288 and k141_46_251 and k141_46_252 and k141_46_253) | -
Methylenetetrahydrofolate dehydrogenase (NADP) | 5,10-Methylenetetrahydrofolate + NADP+ <-> 5,10-Methenyltetrahydrofolate + NADPH | cytosol | 1.5.1.5 | k141_124_18 | -
Methenyltetrahydrofolate cyclohydrolase | H2O + 5,10-Methenyltetrahydrofolate -> 10-Formyltetrahydrofolate + H+ | cytosol | 1.5.1.15, 3.5.4.9 | k141_124_18 | -
Tetrahydrofolate aminomethyltransferase | H2O + 5,10-Methenyltetrahydrofolate -> 5-Formyltetrahydrofolate + H+ | cytosol | 2.1.2.10 | k141_116_289 | -
5 formethyltetrahydrofolate cyclo ligase | 5-Formyltetrahydrofolate + ATP -> ADP + 5,10-Methenyltetrahydrofolate + Phosphate | cytosol | 6.3.3.2 | k141_46_245 | -
Methylenetetrahydrofolate dehydrogenase  NAD | 5,10-Methylenetetrahydrofolate + NAD+ -> 5,10-Methenyltetrahydrofolate + NADH | cytosol | 1.5.1.15 | k141_124_18 or k141_129_16 | -
5,10-methylenetetrahydrofolate reductase (NADH) | 2 H+ + 5,10-Methylenetetrahydrofolate + NADH -> 5-Methyltetrahydrofolate + NAD+ | cytosol | 1.5.1.20 | k141_73_76 | -
5 10 methylenetetrahydrofolatereductase  NADPH | 2 H+ + 5,10-Methylenetetrahydrofolate + NADPH -> 5-Methyltetrahydrofolate + NADP+ | cytosol | 1.5.1.20 | k141_129_8 or k141_73_76 | -

Genes: k141_134_113, k141_94_59, k141_109_91, k141_101_224, k141_46_245, k141_46_251, k141_37_67, k141_124_18, k141_101_124, k141_116_188, k141_120_40, k141_37_138, k141_43_104, k141_50_42, k141_46_252, k141_101_288, k141_46_253, k141_101_314, k141_129_16, k141_73_76, k141_129_8, k141_116_289